Transport in an organism or community that the file does not name
Subsystem of Automatically generated model for Zebrafish-Skin-het - Zebrafish-Skin-het (SimonLammmm/ad-pd-retinoid), a genome-scale metabolic model of an organism or community that the file does not name. It holds 42 reactions.
The model file names no subsystems; reactions are grouped by the subsystem or pathway that their identifiers have in BiGG, VMH, KEGG or MetaCyc, so a group may be only a fragment of its pathway.

reaction | equation | compartment | EC | gene rule | PMID
Transport of Copper [Golgi membrane] | Cu2+ [Golgi apparatus lumen] → Cu2+ [cytoplasm] | several | - | - | -
Transport of Calcium cation [endoplasmic reticulum membrane] | Calcium [endoplasmic reticulum lumen] → Calcium [cytoplasm] | several | - | - | -
Transport of Calcium cation [plasma membrane] | Calcium [extracellular space] → Calcium [cytoplasm] | several | - | - | -
Transport of Thioredoxin disulfide [nuclear membrane] | Oxidized thioredoxin [nucleoplasm] → Oxidized thioredoxin [cytoplasm] | several | - | - | -
Transport of Nicotinamide D-ribonucleotide [peroxisomal membrane] | NMN [peroxisomal matrix] → NMN [cytoplasm] | several | - | - | -
Transport of Pantetheine 4'-phosphate [plasma membrane] | Pantetheine 4'-phosphate [extracellular space] → Pantetheine 4'-phosphate [cytoplasm] | several | - | - | -
Transport of beta-D-Fructose [plasma membrane] | Beta-D-fructose [extracellular space] → Beta-D-fructose [cytoplasm] | several | - | - | -
Transport of 16-Glucuronide-estriol [plasma membrane] | Estriolglc c [extracellular space] → Estriolglc c [cytoplasm] | several | - | - | -
Transport of Arsenite [endoplasmic reticulum membrane] | Arsenite [endoplasmic reticulum lumen] → Arsenite [cytoplasm] | several | - | - | -
Transport of Testosterone glucuronide [plasma membrane] | Tststeroneglc c [extracellular space] → Tststeroneglc c [cytoplasm] | several | - | - | -
Transport of Androsterone glucuronide [plasma membrane] | Andrstrnglc c [extracellular space] → Andrstrnglc c [cytoplasm] | several | - | - | -
Transport of Etiocholan-3alpha-ol-17-one 3-glucuronide [plasma membrane] | Ahandrostanglc c [extracellular space] → Ahandrostanglc c [cytoplasm] | several | - | - | -
Transport of Phosphatidylserine [mitochondrial membrane] | Phosphatidylserine [membrane] → Phosphatidylserine [mitochondrial inner membrane] | several | - | - | -
Transport of Heme [plasma membrane] | Protoheme [cytoplasm] → Protoheme [extracellular space] | several | - | - | -
Transport of GTP [plasma membrane] | GTP [cytoplasm] → GTP [extracellular space] | several | - | - | -
Transport of CTP [plasma membrane] | CTP [cytoplasm] → CTP [extracellular space] | several | - | - | -
Transport of UTP [plasma membrane] | UTP [cytoplasm] → UTP [extracellular space] | several | - | - | -
Transport of Dimethylallyl diphosphate [peroxisomal membrane] | Dimethylallyl diphosphate [peroxisomal matrix] → Dimethylallyl diphosphate [cytoplasm] | several | - | - | -
Transport of Thioredoxin [nuclear membrane] | Reduced thioredoxin [cytoplasm] → Reduced thioredoxin [nucleoplasm] | several | - | - | -
Transport of dTTP [plasma membrane] | DTTP [cytoplasm] → DTTP [extracellular space] | several | - | - | -
Transport of L-Cystine [plasma membrane] | L-Cystine [cytoplasm] → L-Cystine [extracellular space] | several | - | - | -
Transport of Deoxyuridine [mitochondrial membrane] | Deoxyuridine [cytoplasm] → Deoxyuridine [mitochondrial matrix] | several | - | - | -
Transport of Xanthosine 5'-phosphate [plasma membrane] | Xanthosine 5'-phosphate [cytoplasm] → Xanthosine 5'-phosphate [extracellular space] | several | - | - | -
Transport of Dephospho-CoA [plasma membrane] | Dephospho-CoA [cytoplasm] → Dephospho-CoA [extracellular space] | several | - | - | -
Transport of (R)-5-Diphosphomevalonate [peroxisomal membrane] | R 5-Diphosphomevalonate C6H10O10P2 [cytoplasm] → R 5-Diphosphomevalonate C6H10O10P2 [peroxisomal matrix] | several | - | - | -
Mono-acylglycerol transport | Monoacylglycerol [cytoplasm] ⇌ 3 Monoacylglycerol [extracellular space] | several | - | - | -
L-arginine transport via diffusion (extracellular to cytosol) | L-Arginine [extracellular space] → L-Arginine [cytoplasm] | several | - | - | -
chloride transport via bicarbonate countertransport (1:2) | 2 Bicarbonate [cytoplasm] + Chloride [extracellular space] → 2 Bicarbonate [extracellular space] + Chloride [cytoplasm] | several | - | - | -
L-carnitine transport via diffusion, irreversible | L-Carnitine [extracellular space] → L-Carnitine [cytoplasm] | several | - | - | -
L-cysteine/glycine reversible exchanger | Glycine [extracellular space] + L-Cysteine [cytoplasm] ⇌ Glycine [cytoplasm] + L-Cysteine [extracellular space] | several | - | - | -
D-alanine transport via proton symport | H+ [extracellular space] + D-Alanine [extracellular space] ⇌ H+ [cytoplasm] + D-Alanine [cytoplasm] | several | - | - | -
formate mitochondrial transport | Formate [mitochondrial matrix] ⇌ Formate [cytoplasm] | several | - | - | -
glucose transport (uniport) | D-glucose [extracellular space] ⇌ D-glucose [cytoplasm] | several | - | - | -
L-lysine transport via diffusion (extracellular to cytosol) | L-Lysine [extracellular space] → L-Lysine [cytoplasm] | several | - | - | -
Exchange oxygen, endoplasmicreticulum | O2 [cytoplasm] ⇌ O2 [endoplasmic reticulum lumen] | several | - | - | -
transport of ferrous iron into blood [cytosol] | Fe3+ [cytoplasm] → Fe3+ [extracellular space] | several | - | - | -
phosphatidylcholine transport transported in chylomicrons into lymph | Phosphatidylcholine [cytoplasm] → Phosphatidylcholine [extracellular space] | several | - | - | -
Uncoupling protein [mitochondria] | H+ [mitochondrial intermembrane space] → H+ [mitochondrial matrix] | several | - | - | -
transport of fatty acid[peroxisome] | Fatty acid [cytoplasm] → R total [extracellular space] | several | - | - | -
[plasma membrane] | ATP [cytoplasm] + CoA [cytoplasm] + R total [extracellular space] → Diphosphate [cytoplasm] + AMP [cytoplasm] + Acyl-CoA [cytoplasm] | several | - | - | -
Transport of L-Ornithine [plasma membrane] | Ornithine [cytoplasm] → Ornithine [extracellular space] | several | - | - | -
ornithine transport via diffusion (extracellular to cytosol) | Ornithine [extracellular space] → Ornithine [cytoplasm] | several | - | - | -